Phenylalanine metabolism in Staphylococcus aureus subsp aureus WBG10049
Subsystem of AGORA2 Staphylococcus aureus subsp aureus WBG10049, a genome-scale metabolic model of Staphylococcus aureus subsp aureus WBG10049, version 2.01. It holds 11 reactions and 12 genes.

- D-Erythrose 4-phosphate + H2O + Phosphoenolpyruvate => 2-Dehydro-3-deoxy-D-arabino-heptonate 7-phosphate + phosphate in the cytosol. 3-deoxy-D-arabino-heptulosonate 7-phosphate synthetase (EC 4.1.2.15), encoded by SAXG_RS12610 and unknown genes.
- 2-Dehydro-3-deoxy-D-arabino-heptonate 7-phosphate => 3-Dehydroquinate + phosphate in the cytosol. 3-dehydroquinate synthase (EC 4.2.3.4), encoded by SAXG_RS11065.
- 3-Dehydroquinate => 3-Dehydroshikimate + H2O in the cytosol. 3-dehydroquinate dehydratase, irreversible (EC 4.2.1.10), encoded by SAXG_RS08155.
- 3-Dehydroshikimate + H+ + NADPH <=> NADP+ + Shikimate in the cytosol. shikimate dehydrogenase (EC 1.1.1.25), encoded by SAXG_RS11975.
- ATP + Shikimate => ADP + H+ + Shikimate 5-phosphate in the cytosol. shikimate kinase (EC 2.7.1.71), encoded by 585160.3.1078_1.peg.
- Phosphoenolpyruvate + Shikimate 5-phosphate <=> 5-O-(1-Carboxyvinyl)-3-phosphoshikimate + phosphate in the cytosol. 3-phosphoshikimate 1-carboxyvinyltransferase (EC 2.5.1.19), encoded by 585160.3.946.peg.
- 5-O-(1-Carboxyvinyl)-3-phosphoshikimate => chorismate + phosphate in the cytosol. chorismate synthase (EC 4.2.3.5), encoded by 585160.3.948.peg.
- chorismate => Prephenate in the cytosol. chorismate mutase (EC 5.4.99.5), encoded by 585160.3.1271_10.peg.
- L-Arogenate + Oxaloacetate <=> L-aspartate + Prephenate in the cytosol. L-arogenate:2-oxoglutarate aminotransferase (EC 2.6.1.57), encoded by 585160.3.1479_21.peg or 585160.3.2332_21.peg or 585160.3.250_17.peg.
- H+ + Prephenate => CO2 + H2O + keto-phenylpyruvate in the cytosol. prephenate dehydratase (EC 4.2.1.51), encoded by 585160.3.1457_13.peg.
- 2-Oxoglutarate + L-phenylalanine <=> L-glutamate + keto-phenylpyruvate in the cytosol. Phenylalanine Transaminase (EC 2.6.1.1, 2.6.1.42, 2.6.1.5, 2.6.1.57, 2.6.1.58, 2.6.1.9), encoded by 585160.3.1479_21.peg or 585160.3.2332_21.peg or 585160.3.250_17.peg.